MGYG000317366.gff (ParkinsonLab/ChickenGIT_modeling): pyruvate fermentation to ethanol II
Organism: an organism or community that the file does not name
17 reactions and 2 genes.

reaction | equation | compartment | EC | gene rule | PMID
Ethanol:NAD+ oxidoreductase | NAD + Ethanol <-> H+ + Acetaldehyde + NADH | cytosol | 1.1.1.1 | MGYG000317366_1_59400_56821 | -
Glycerol:NAD+ oxidoreductase | NAD + Glycerol <-> H+ + NADH + D-Glyceraldehyde | cytosol | 1.1.1.1 | MGYG000317366_1_59400_56821 | -
Retinol:NAD+ oxidoreductase | NAD + Retinol <-> H+ + NADH + Retinal | cytosol | 1.1.1.1 | MGYG000317366_1_59400_56821 | -
Propane-1,3-diol:NAD+ 1-oxidoreductase | H+ + NADH + Propanal <-> NAD + Optal | cytosol | 1.1.1.1 | MGYG000317366_16_36252_35131 or MGYG000317366_1_59400_56821 | -
Phenylethylalcohol:NAD+ oxidoreductase | NAD + 2-phenylethanol <-> H+ + NADH + alpha-Tolualdehyde | cytosol | 1.1.1.1 | MGYG000317366_1_59400_56821 | -
4-Hydroxyphenylethanol:NAD+ oxidoreductase | NAD + Tyrosol <-> H+ + NADH + 4-Hydroxyphenylacetaldehyde | cytosol | 1.1.1.1 | MGYG000317366_1_59400_56821 | -
rxn03282 | NAD + 5beta-Cholestane-3alpha,7alpha,26-triol <-> H+ + NADH + 3alpha,7alpha-Dihydroxy-5beta-cholestan-26-al | cytosol | 1.1.1.1 | MGYG000317366_1_59400_56821 | -
3,4-Dihydroxyphenylethyleneglycol:NAD+ oxidoreductase | NAD + 3,4-Dihydroxyphenylethyleneglycol <-> H+ + NADH + 3,4-Dihydroxymandelaldehyde | cytosol | 1.1.1.1 | MGYG000317366_1_59400_56821 | -
3-Methylbutanol:NAD(P) oxidoreductase | NAD + Isoamyl alcohol <-> H+ + NADH + 3-Methylbutanal | cytosol | 1.1.1.1 | MGYG000317366_1_59400_56821 | -
1-hydroxymethylnaphthalene:NAD+ oxidoreductase | NAD + 1-Naphthalenemethanol <-> H+ + NADH + 1-Naphthaldehyde | cytosol | 1.1.1.1 | MGYG000317366_1_59400_56821 | -
(2-naphthyl)methanol:NAD+ oxidoreductase | NAD + (2-Naphthyl)methanol <-> H+ + NADH + 2-Naphthaldehyde | cytosol | 1.1.1.1 | MGYG000317366_1_59400_56821 | -
Trichloroethanol:NAD+ oxidoreductase | H+ + NADH + Chloral hydrate -> H2O + NAD + Trichloroethanol | cytosol | 1.1.1.1 | MGYG000317366_1_59400_56821 | -
alcophosphamide:NAD+ oxidoreductase | H+ + NADH + Aldophosphamide <-> NAD + Alcophosphamide | cytosol | 1.1.1.1 | MGYG000317366_1_59400_56821 | -
2-phenyl-1,3-propanediol monocarbamate:NAD+ oxidoreductase | NAD + 2-Phenyl-1,3-propanediol monocarbamate <-> H+ + NADH + 3-Carbamoyl-2-phenylpropionaldehyde | cytosol | 1.1.1.1 | MGYG000317366_1_59400_56821 | -
4-hydroxy-5-phenyltetrahydro-1,3-oxazin-2-one:NAD+ oxidoreductase | NAD + 4-Hydroxy-5-phenyltetrahydro-1,3-oxazin-2-one <-> H+ + NADH + 5-Phenyl-1,3-oxazinane-2,4-dione | cytosol | 1.1.1.1 | MGYG000317366_1_59400_56821 | -
trans-3-Chloro-2-propene-1-ol:NAD+ oxidoreductase | NAD + trans-3-Chloro-2-propene-1-ol <-> H+ + NADH + 3-Chloroallyl aldehyde | cytosol | 1.1.1.1 | MGYG000317366_1_59400_56821 | -
cis-3-Chloro-2-propene-1-ol:NAD+ oxidoreductase | NAD + cis-3-Chloro-2-propene-1-ol <-> H+ + NADH + cis-3-Chloroallyl aldehyde | cytosol | 1.1.1.1 | MGYG000317366_1_59400_56821 | -